Folate metabolism in Acinetobacter calcoaceticus subsp anitratus XM1570
Subsystem of AGORA2 Acinetobacter calcoaceticus subsp anitratus XM1570, a genome-scale metabolic model of Acinetobacter calcoaceticus subsp anitratus XM1570, version 2.01. It holds 30 reactions and 35 genes.

reaction | equation | compartment | EC | gene rule | PMID
ADCS: 4-amino-4-deoxychorismate synthase | chorismate + L-glutamine => 4-amino-4-deoxychorismate + L-glutamate | cytosol | 2.6.1.85 | 1235833.3.1222_22.peg or 1235833.3.406_21.peg | -
ADCL: 4-aminobenzoate synthase | 4-amino-4-deoxychorismate => 4-Aminobenzoate + H+ + Pyruvate | cytosol | 4.1.3.38 | 1235833.3.160.peg | -
DHPS: dihydropteroate synthase | 2-Amino-4-hydroxy-6-hydroxymethyl-7,8-dihydropteridine + 4-Aminobenzoate => Dihydropteroate + H2O | cytosol | 2.5.1.15 | B855_RS00875 or WP_025468343.1 | -
DHFS: dihydrofolate synthase | ATP + Dihydropteroate + L-glutamate => ADP + 7,8-Dihydrofolate + H+ + phosphate | cytosol | 6.3.2.12 | 1235833.3.3184_11_19.peg | -
DHFOR2: dihydrofolate reductase | 7,8-Dihydrofolate + NADP+ <=> Folate + NADPH | cytosol | 1.5.1.3 | B855_RS15565 | -
DHFR: Dihydrofolate Reductase | 7,8-Dihydrofolate + H+ + NADPH <=> NADP+ + 5,6,7,8-Tetrahydrofolate | cytosol | 1.5.1.3 | 1235833.3.2874_12.peg | -
5MTHFGLUNFT: 5-Formyltetrahydrofolate:L-glutamate N-formiminotransferase | 5-formyltetrahydrofolate(2-) + L-glutamate <=> H+ + N-Formyl-L-glutamate + 5,6,7,8-Tetrahydrofolate | cytosol | - | WP_017481894.1 or B855_RS14160 | -
FPGS_tm: TetrahydrofolateL-glutamate gamma-ligase (ADP-forming) | ATP + L-glutamate + 5,6,7,8-Tetrahydrofolate => ADP + H+ + phosphate + Tetrahydrofolyl-[Glu](2) | cytosol | 6.3.2.17 | 1235833.3.3184_11_19.peg | -
GLUFORT: Glutamate formiminotransferase (EC 2.1.2.5) @ Glutamate formyltransferase | 5-Formiminotetrahydrofolate + L-glutamate <=> N-Formimidoyl-L-glutamate + H+ + 5,6,7,8-Tetrahydrofolate | cytosol | 2.1.2.5 | B855_RS14160 or WP_017481894.1 | -
GLYCL: Glycine Cleavage System | Glycine + NAD+ + 5,6,7,8-Tetrahydrofolate => CO2 + 5,10-Methylenetetrahydrofolate + NADH + Ammonium | cytosol | 2.1.2.10 | B855_RS01360 or WP_002118669.1 | -
METFR: methylenetetrahydrofolate reductase NADPH2 | 5-Methyltetrahydrofolate + NADP+ <=> 2 H+ + 5,10-Methylenetetrahydrofolate + NADPH | cytosol | 1.5.1.20 | B855_RS06095 or B855_RS02895 | -
MTHFD: Methylenetetrahydrofolate Dehydrogenase (NADP) | 5,10-Methylenetetrahydrofolate + NADP+ <=> 5,10-Methenyltetrahydrofolate + NADPH | cytosol | 1.5.1.5 | B855_RS00910 and B855_RS00910 | -
FOMETR: aminomethyltransferase | 5-formyltetrahydrofolate(2-) + H+ <=> H2O + 5,10-Methenyltetrahydrofolate | cytosol | - | WP_002118669.1 or B855_RS01360 | -
MTHFC: Methenyltetrahydrofolate Cyclohydrolase | H2O + 5,10-Methenyltetrahydrofolate <=> 10-Formyltetrahydrofolate + H+ | cytosol | 3.5.4.9 | B855_RS00910 and B855_RS00910 | -
FPGS7: Folylpolyglutamate Synthetase (10Fthf) | 10-Formyltetrahydrofolate + ATP + 4 L-glutamate => 10-formyltetrahydrofolate-[Glu](5) + ADP + 3 H2O + H+ + phosphate | cytosol | 6.3.2.17 | B855_RS17215 and B855_RS17215 | -
FTHFD: formyltetrahydrofolate deformylase | 10-Formyltetrahydrofolate + H2O => Formate + H+ + 5,6,7,8-Tetrahydrofolate | cytosol | 3.5.1.10 | WP_005066088.1 or B855_RS15535 | -
FDHFL: Formate:dihydrofolate ligase (ADP-forming) | ATP + 7,8-Dihydrofolate + Formate <=> 10-Formyldihydrofolate + ADP + phosphate | cytosol | - | WP_002118843.1 | -
THFHL: rxn03005 | N2-Formyl-N1-(5-phospho-D-ribosyl)glycinamide + 2 H+ + 5,6,7,8-Tetrahydrofolate <=> N1-(5-Phospho-D-ribosyl)glycinamide + H2O + 5,10-Methenyltetrahydrofolate | cytosol | - | B855_RS01360 or WP_002118669.1 | -
FOLD3: dihydropteroate synthase | 2-Amino-4-hydroxy-6-hydroxymethyl-7,8-dihydropteridine diphosphate + 4-Aminobenzoate => Dihydropteroate + Diphosphate | cytosol | 2.5.1.15 | 1235833.3.24.peg | -
AKP1: alkaline phosphatase (Dihydroneopterin) | 7,8-dihydroneopterin 3-triphosphate(4-) + 3 H2O => Dihydroneopterin + 2 H+ + 3 phosphate | cytosol | 3.1.3.1 | B855_RS00380 or WP_017480491.1 or B855_RS15600 or WP_001047021.1 or WP_017482025.1 | -
DHNPA: dihydroneopterin aldolase | Dihydroneopterin => 2-Amino-4-hydroxy-6-hydroxymethyl-7,8-dihydropteridine + glycolaldehyde | cytosol | 4.1.2.25 | 1235833.3.640_7.peg | -
HPPK: 2-amino-4-hydroxy-6-hydroxymethyldihydropteridine diphosphokinase | 2-Amino-4-hydroxy-6-hydroxymethyl-7,8-dihydropteridine + ATP => 2-Amino-4-hydroxy-6-hydroxymethyl-7,8-dihydropteridine diphosphate + AMP + H+ | cytosol | 2.7.6.3 | 1235833.3.3586.peg or 1235833.3.641.peg | -
DAPMDH: Meso-diaminopimelate D-dehydrogenase | meso-2,6-Diaminoheptanedioate + H2O + NADP+ <=> H+ + L-2-Amino-6-oxopimelate + NADPH + Ammonium | cytosol | 1.4.1.16 | 1235833.3.92.peg | -
DNTPPA: Dihydroneopterin triphosphate pyrophosphatase | 7,8-dihydroneopterin 3-triphosphate(4-) + H2O => Dihydroneopterin monophosphate + H+ + Diphosphate | cytosol | 3.6.1.- | - | -
DNMPPA: Dihydroneopterin monophosphate dephosphorylase | Dihydroneopterin monophosphate + H2O => Dihydroneopterin + phosphate | cytosol | 3.6.1.- | - | -
FTHFCL: 5-Formethyltetrahydrofolate Cyclo-Ligase | 5-formyltetrahydrofolate(2-) + ATP => ADP + 5,10-Methenyltetrahydrofolate + phosphate | cytosol | 6.3.3.2 | (WP_005802899.1 or B855_RS08860) or (WP_002116949.1 or WP_017480900.1 or WP_017480878.1) | -
r0120: GTP 7, 8-8, 9-Dihydrolase | GTP + H2O => Formamidopyrimidine nucleoside triphosphate | cytosol | 3.5.4.16 | B855_RS02755 | -
r0775: Formamidopyrimidine Nucleoside Triphosphate 7, 8-8, 9-Dihydrolase | Formamidopyrimidine nucleoside triphosphate + H2O => 2,5-Diaminopyrimidine nucleoside triphosphate + Formate + H+ | cytosol | 3.5.4.16 | B855_RS02755 | -
r0777: GTP 7, 8-8, 9-Dihydrolase | 2,5-Diaminopyrimidine nucleoside triphosphate => 2,5-Diamino-6-(5-triphosphoryl-3,4-trihydroxy-2-oxopentyl)- amino-4-oxopyrimidine | cytosol | 3.5.4.16 | B855_RS02755 | -
r0708: 2-Amino-4-Hydroxy-6- (Erythro-1, 2, 3-Trihydroxypropyl) Dihydropteridine Triphosphate 7, 8-8, 9-Dihydrolase | 7,8-dihydroneopterin 3-triphosphate(4-) + H2O => 2,5-Diamino-6-(5-triphosphoryl-3,4-trihydroxy-2-oxopentyl)- amino-4-oxopyrimidine | cytosol | 3.5.4.16 | B855_RS02755 | -

Genes: WP_017481894.1, B855_RS14160, 1235833.3.160.peg, 1235833.3.1222_22.peg, 1235833.3.406_21.peg, B855_RS00380, WP_017480491.1, B855_RS15600, WP_001047021.1, WP_017482025.1, 1235833.3.92.peg, B855_RS15565, 1235833.3.2874_12.peg, 1235833.3.3184_11_19.peg, 1235833.3.640_7.peg, B855_RS00875, WP_025468343.1, WP_002118843.1, 1235833.3.24.peg, WP_002118669.1, B855_RS01360, B855_RS17215, WP_005802899.1, B855_RS08860, WP_002116949.1, WP_017480900.1, WP_017480878.1, WP_005066088.1, B855_RS15535, 1235833.3.3586.peg, 1235833.3.641.peg, B855_RS06095, B855_RS02895, B855_RS00910, B855_RS02755